One subsystem of ThominisUnknown (maureencarey/paradigm), a genome-scale metabolic model of an organism or community that the file does not name: 3 reactions and 1 gene.
The model file names no subsystems; reactions are grouped by the subsystem or pathway that their identifiers have in BiGG, VMH, KEGG or MetaCyc, so a group may be only a fragment of its pathway.

1. Dihydrofolate:NAD+ oxidoreductase, EC 1.5.1.3
   Folate + H+ + NADH → 7,8-Dihydrofolate + NAD+  (cytosol)
   Genes: THOM_1340-t26_1-p1

2. 5,6,7,8-Tetrahydrofolate:NAD+ oxidoreductase, EC 1.5.1.3
   Folate + 2 H+ + 2 NADH → 2 NAD+ + 5,6,7,8-Tetrahydrofolate  (cytosol)
   Genes: THOM_1340-t26_1-p1

3. 5,6,7,8-Tetrahydrofolate:NADP+ oxidoreductase, EC 1.5.1.3
   Folate + 2 H+ + 2 NADPH → 2 NADP+ + 5,6,7,8-Tetrahydrofolate  (cytosol)
   Genes: THOM_1340-t26_1-p1

Subsystem: Folate biosynthesis